A KEGG organism pathway
Organism: Klebsiella pneumoniae JM45 (Prokaryotes > Bacteria > Enterobacteria > Klebsiella)
Derived from the reference map by orthology, which does not show that the pathway is active here.

## Reaction sequence 1 (genes listed for only part of it)
1. Sulfur-carrier protein => Adenylyl-[sulfur-carrier protein]. Sulfur-carrier protein + ATP <=> Adenylyl-[sulfur-carrier protein] + Diphosphate (R07459, EC 2.7.7.73). Catalysed by sulfur carrier protein ThiS adenylyltransferase: N559_4923.
2. Adenylyl-[sulfur-carrier protein] => Thiocarboxy-[sulfur-carrier protein]. [Enzyme]-S-sulfanylcysteine + Adenylyl-[sulfur-carrier protein] + Reduced acceptor <=> AMP + Thiocarboxy-[sulfur-carrier protein] + [Enzyme]-cysteine + Acceptor (R07461, EC 2.8.1.4). Catalysed by tRNA uracil 4-sulfurtransferase: N559_4033.
3. New starting compound: L-Tyrosine => Iminoglycine. L-Tyrosine + S-Adenosyl-L-methionine + Reduced acceptor <=> Iminoglycine + 4-Cresol + 5'-Deoxyadenosine + L-Methionine + Acceptor (R10246, EC 4.1.99.19). Catalysed by 2-iminoacetate synthase: N559_4926.
4. 1-Deoxy-D-xylulose 5-phosphate + Iminoglycine + Thiocarboxy-[sulfur-carrier protein] => 2-[(2R,5Z)-2-Carboxy-4-methylthiazol-5(2H)-ylidene]ethyl phosphate. 1-Deoxy-D-xylulose 5-phosphate + Iminoglycine + Thiocarboxy-[sulfur-carrier protein] <=> 2-[(2R,5Z)-2-Carboxy-4-methylthiazol-5(2H)-ylidene]ethyl phosphate + Sulfur-carrier protein + 2 H2O (R10247, EC 2.8.1.10). Catalysed by thiazole synthase: N559_4925.
5. 2-[(2R,5Z)-2-Carboxy-4-methylthiazol-5(2H)-ylidene]ethyl phosphate => 2-(2-Carboxy-4-methylthiazol-5-yl)ethyl phosphate. Reaction R09977. No gene is listed for this step.
6. New starting compound: Aminoimidazole ribotide => 4-Amino-2-methyl-5-(phosphooxymethyl)pyrimidine. Aminoimidazole ribotide + S-Adenosyl-L-methionine <=> 4-Amino-2-methyl-5-(phosphooxymethyl)pyrimidine + 5'-Deoxyadenosine + L-Methionine + Formate + CO (R03472, EC 4.1.99.17). Catalysed by phosphomethylpyrimidine synthase: N559_4921.
7. 4-Amino-2-methyl-5-(phosphooxymethyl)pyrimidine => 4-Amino-5-hydroxymethyl-2-methylpyrimidine diphosphate. ATP + 4-Amino-2-methyl-5-(phosphooxymethyl)pyrimidine <=> ADP + 4-Amino-5-hydroxymethyl-2-methylpyrimidine diphosphate (R04509, EC 2.7.4.7). Catalysed by hydroxymethylpyrimidine/phosphomethylpyrimidine kinase: N559_1709.
8. 4-Amino-5-hydroxymethyl-2-methylpyrimidine diphosphate + 2-(2-Carboxy-4-methylthiazol-5-yl)ethyl phosphate => Thiamin monophosphate. 4-Amino-5-hydroxymethyl-2-methylpyrimidine diphosphate + 2-(2-Carboxy-4-methylthiazol-5-yl)ethyl phosphate <=> Thiamin monophosphate + Diphosphate + CO2 (R10712, EC 2.5.1.3). Catalysed by thiamine-phosphate pyrophosphorylase: N559_4922.
9. Thiamin monophosphate => Thiamin diphosphate. ATP + Thiamin monophosphate <=> ADP + Thiamin diphosphate (R00617, EC 2.7.4.16). Catalysed by thiamine-monophosphate kinase: N559_4039.

## Reaction sequence 2
1. 5-(2-Hydroxyethyl)-4-methylthiazole => 4-Methyl-5-(2-phosphooxyethyl)thiazole. ATP + 5-(2-Hydroxyethyl)-4-methylthiazole <=> ADP + 4-Methyl-5-(2-phosphooxyethyl)thiazole (R04448, EC 2.7.1.50). Catalysed by hydroxyethylthiazole kinase: N559_1708.
2. New starting compound: 4-Amino-5-hydroxymethyl-2-methylpyrimidine => 4-Amino-2-methyl-5-(phosphooxymethyl)pyrimidine. ATP + 4-Amino-5-hydroxymethyl-2-methylpyrimidine <=> ADP + 4-Amino-2-methyl-5-(phosphooxymethyl)pyrimidine (R03471, EC 2.7.1.49). Catalysed by hydroxymethylpyrimidine/phosphomethylpyrimidine kinase: N559_1709.
3. 4-Amino-2-methyl-5-(phosphooxymethyl)pyrimidine => 4-Amino-5-hydroxymethyl-2-methylpyrimidine diphosphate. Reaction R04509 (N559_1709), as in step 7 of reaction sequence 1.
4. 4-Amino-5-hydroxymethyl-2-methylpyrimidine diphosphate + 4-Methyl-5-(2-phosphooxyethyl)thiazole => Thiamin monophosphate. 4-Amino-5-hydroxymethyl-2-methylpyrimidine diphosphate + 4-Methyl-5-(2-phosphooxyethyl)thiazole <=> Diphosphate + Thiamin monophosphate (R03223, EC 2.5.1.3). Catalysed by thiamine-phosphate pyrophosphorylase: N559_4922.

## Further reactions
- Thiamin monophosphate => Thiamine. Thiamin monophosphate + H2O <=> Thiamine + Orthophosphate (R02135, EC 3.1.3.1, 3.1.3.100). Catalysed by alkaline phosphatase: N559_4085; ribosome biogenesis GTPase / thiamine phosphate phosphatase: N559_4735.
- Thiamin diphosphate => Thiamin monophosphate. Thiamin diphosphate + H2O <=> Thiamin monophosphate + Orthophosphate (R00615, EC 3.6.1.-). Catalysed by ribosome biogenesis GTPase / thiamine phosphate phosphatase: N559_4735.
- Thiamin diphosphate => Thiamin triphosphate. Thiamin diphosphate + ADP <=> Thiamin triphosphate + AMP (R11319, EC 2.7.4.3). Catalysed by adenylate kinase: N559_3945.
- Thiamine => 4-Amino-5-hydroxymethyl-2-methylpyrimidine + 5-(2-Hydroxyethyl)-4-methylthiazole. Thiamine + H2O <=> 4-Amino-5-hydroxymethyl-2-methylpyrimidine + 5-(2-Hydroxyethyl)-4-methylthiazole + H+ (R02133, EC 3.5.99.2). Catalysed by thiaminase (transcriptional activator TenA): N559_2503, N559_2577.
- Thiamine => Thiamin monophosphate. ATP + Thiamine <=> ADP + Thiamin monophosphate (R02134, EC 2.7.1.89). Catalysed by thiamine kinase: N559_3185.
- 4-Amino-5-aminomethyl-2-methylpyrimidine => 4-Amino-5-hydroxymethyl-2-methylpyrimidine. 4-Amino-5-aminomethyl-2-methylpyrimidine + H2O <=> 4-Amino-5-hydroxymethyl-2-methylpyrimidine + Ammonia (R09993, EC 3.5.99.2). Catalysed by thiaminase (transcriptional activator TenA): N559_2503, N559_2577.
- D-Glyceraldehyde 3-phosphate + Pyruvate => 1-Deoxy-D-xylulose 5-phosphate. Pyruvate + D-Glyceraldehyde 3-phosphate <=> 1-Deoxy-D-xylulose 5-phosphate + CO2 (R05636, EC 2.2.1.7). Catalysed by 1-deoxy-D-xylulose-5-phosphate synthase: N559_4036.
- [Enzyme]-cysteine + L-Cysteine => [Enzyme]-S-sulfanylcysteine. [Enzyme]-cysteine + L-Cysteine <=> [Enzyme]-S-sulfanylcysteine + L-Alanine (R07460, EC 2.8.1.7). Catalysed by cysteine desulfurase: N559_1393.

The pathway described above: Thiamine metabolism - Klebsiella pneumoniae JM45
KEGG pathway kpj00730
Class: Metabolism > Metabolism of cofactors and vitamins

## Modules complete in this genome
- Thiamine biosynthesis, prokaryotes, AIR (+ DXP/tyrosine) => TMP/TPP (M00127)
- Thiamine salvage pathway, HMP/HET => TMP (M00899)
